iML1515_updated (SchubertP/DeleteriousGenes): Transport, Inner Membrane (part 1 of 2)
Organism: Escherichia coli str. K-12 substr. MG1655
366 reactions and 301 genes.

1. Sucrose transport via PEP:Pyr  (periplasm)
   Phosphoenolpyruvate [cytosol] + Sucrose [periplasm] => Pyruvate [cytosol] + Sucrose 6-phosphate [cytosol]
   Genes: crr and ptsH and ptsI and murP

2. Pyruvate reversible transport via proton symport (periplasm)
   H+ [periplasm] + Pyruvate [periplasm] <=> H+ [cytosol] + Pyruvate [cytosol]
   Genes: cstA or btsT

3. Taurine transport via ABC system (periplasm), EC 3.6.3.36
   ATP [cytosol] + H2O [cytosol] + Taurine [periplasm] => ADP [cytosol] + H+ [cytosol] + Phosphate [cytosol] + Taurine [cytosol]
   Genes: tauA and tauC and tauB

4. Thymidine transport in via proton symport (periplasm)
   H+ [periplasm] + Thymidine [periplasm] => H+ [cytosol] + Thymidine [cytosol]
   Genes: nupG or nupC

5. Thymidine transport in via proton symport (periplasm)
   H+ [periplasm] + Thymidine [periplasm] <=> H+ [cytosol] + Thymidine [cytosol]
   Genes: xapB

6. NMN transport via NMN glycohydrolase (periplasm), EC 3.2.2.14
   H2O [cytosol] + NMN [periplasm] => H+ [cytosol] + Nicotinamide [cytosol] + Alpha-D-Ribose 5-phosphate [cytosol]

7. 2-oxoglutarate reversible transport via symport (periplasm)
   2-Oxoglutarate [periplasm] + H+ [periplasm] <=> 2-Oxoglutarate [cytosol] + H+ [cytosol]
   Genes: kgtP

8. D-xylose transport in via proton symport (periplasm)
   H+ [periplasm] + D-Xylose [periplasm] => H+ [cytosol] + D-Xylose [cytosol]
   Genes: xylE

9. Thiamine transport via ABC system (periplasm)
   ATP [cytosol] + H2O [cytosol] + Thiamin [periplasm] => ADP [cytosol] + H+ [cytosol] + Phosphate [cytosol] + Thiamin [cytosol]
   Genes: thiQ and thiB and thiP

10. Trehalose transport via PEP:Pyr PTS (periplasm), EC 2.7.1.69
   Phosphoenolpyruvate [cytosol] + Trehalose [periplasm] => Pyruvate [cytosol] + Alpha,alpha'-Trehalose 6-phosphate [cytosol]
   Genes: crr and treB and ptsI and ptsH

11. Xanthine reversible transport (periplasm)
   Xanthine [periplasm] <=> Xanthine [cytosol]

12. Uridine transport in via proton symport (periplasm)
   H+ [periplasm] + Uridine [periplasm] => H+ [cytosol] + Uridine [cytosol]
   Genes: nupG or nupC

13. Uridine transport in via proton symport (periplasm)
   H+ [periplasm] + Uridine [periplasm] <=> H+ [cytosol] + Uridine [cytosol]
   Genes: xapB

14. Xanthosine transport via proton symport (periplasm)
   H+ [periplasm] + Xanthosine [periplasm] <=> H+ [cytosol] + Xanthosine [cytosol]
   Genes: xapB

15. D-xylose transport via ABC system (periplasm)
   ATP [cytosol] + H2O [cytosol] + D-Xylose [periplasm] => ADP [cytosol] + H+ [cytosol] + Phosphate [cytosol] + D-Xylose [cytosol]
   Genes: xylH and xylF and xylG

16. L-xylulose transport in via proton symport (periplasm)
   H+ [periplasm] + L-Xylulose [periplasm] => H+ [cytosol] + L-Xylulose [cytosol]
   Genes: yiaM and yiaN and yiaO

17. Cob(1)alamin transport via ABC system (periplasm), EC 3.6.3.33
   ATP [cytosol] + Cob(I)alamin [periplasm] + H2O [cytosol] => ADP [cytosol] + Cob(I)alamin [cytosol] + H+ [cytosol] + Phosphate [cytosol]
   Genes: btuD and btuF and btuC

18. Acetoacetate transport via proton symport  (periplasm)
   Acetoacetate [periplasm] + H+ [periplasm] <=> Acetoacetate [cytosol] + H+ [cytosol]
   Genes: atoE

19. N-Acetyl-D-glucosamine transport via PEP:Pyr PTS  (periplasm)
   N-Acetyl-D-glucosamine [periplasm] + Phosphoenolpyruvate [cytosol] => N-Acetyl-D-glucosamine 6-phosphate [cytosol] + Pyruvate [cytosol]
   Genes: (ptsI and crr and ptsH and ptsG) or (ptsH and ptsI and nagE)

20. N-acetyl-D-mannosamine transport via PTS  (periplasm)
   N-Acetyl-D-mannosamine [periplasm] + Phosphoenolpyruvate [cytosol] => N-Acetyl-D-mannosamine 6-phosphate [cytosol] + Pyruvate [cytosol]
   Genes: ptsH and manY and ptsI and manX and manZ

21. N-acetylneuraminate proton symport (periplasm)
   N-Acetylneuraminate [periplasm] + H+ [periplasm] => N-Acetylneuraminate [cytosol] + H+ [cytosol]
   Genes: nanT

22. M-diaminopimelic acid ABC transport (periplasm)
   Meso-2,6-Diaminoheptanedioate [periplasm] + ATP [cytosol] + H2O [cytosol] => Meso-2,6-Diaminoheptanedioate [cytosol] + ADP [cytosol] + H+ [cytosol] + Phosphate [cytosol]

23. Na+/Acetate symport (periplasm)
   Acetate [periplasm] + Sodium [periplasm] => Acetate [cytosol] + Sodium [cytosol]
   Genes: actP

24. Acetate reversible transport via proton symport (periplasm)
   Acetate [periplasm] + H+ [periplasm] <=> Acetate [cytosol] + H+ [cytosol]
   Genes: satP

25. Adenine transport via proton symport (reversible) (periplasm)
   Adenine [periplasm] + H+ [periplasm] <=> Adenine [cytosol] + H+ [cytosol]
   Genes: xanP or adeP or adeQ

26. CO2 transporter via diffusion (periplasm)
   CO2 [periplasm] <=> CO2 [cytosol]
   Genes: none (spontaneous)

27. Dihydroxyacetone transport via facilitated diffusion (periplasm)
   Dihydroxyacetone [periplasm] <=> Dihydroxyacetone [cytosol]

28. Adenosine transport in via proton symport (periplasm)
   Adenosine [periplasm] + H+ [periplasm] => Adenosine [cytosol] + H+ [cytosol]
   Genes: nupG or nupC

29. Adenosine transport in via proton symport (periplasm)
   Adenosine [periplasm] + H+ [periplasm] <=> Adenosine [cytosol] + H+ [cytosol]
   Genes: xapB

30. D-allose transport via ABC system (periplasm)
   D-Allose [periplasm] + ATP [cytosol] + H2O [cytosol] => ADP [cytosol] + D-Allose [cytosol] + H+ [cytosol] + Phosphate [cytosol]
   Genes: alsA and alsB and alsC

31. Allantoin transport in via proton symport (periplasm)
   Allantoin [periplasm] + H+ [periplasm] <=> Allantoin [cytosol] + H+ [cytosol]
   Genes: allW

32. L-ascorbate transport via PEP:Pyr PTS (periplasm)
   L-Ascorbate [periplasm] + Phosphoenolpyruvate [cytosol] => L-ascorbate-6-phosphate [cytosol] + Pyruvate [cytosol]
   Genes: ulaC and ulaA and ptsH and ptsI and ulaB

33. L-asparagine reversible transport via proton symport (periplasm)
   L-Asparagine [periplasm] + H+ [periplasm] <=> L-Asparagine [cytosol] + H+ [cytosol]
   Genes: ansP

34. L-aspartate transport via ABC system (periplasm), EC 3.6.3.21
   L-Aspartate [periplasm] + ATP [cytosol] + H2O [cytosol] => ADP [cytosol] + L-Aspartate [cytosol] + H+ [cytosol] + Phosphate [cytosol]
   Genes: gltJ and gltL and gltI and gltK

35. Succinate:aspartate antiporter (periplasm)
   L-Aspartate [periplasm] + Succinate [cytosol] <=> L-Aspartate [cytosol] + Succinate [periplasm]
   Genes: dcuA or dcuB or dcuC

36. L-aspartate uptake via facillitated diffusion
   L-Aspartate [periplasm] <=> L-Aspartate [cytosol]
   Genes: dauA

37. Succinate transport via proton symport (2 H) (periplasm)
   2 H+ [periplasm] + Succinate [periplasm] => 2 H+ [cytosol] + Succinate [cytosol]
   Genes: dctA or satP

38. Succinate:fumarate antiporter (periplasm)
   Fumarate [periplasm] + Succinate [cytosol] <=> Fumarate [cytosol] + Succinate [periplasm]
   Genes: dcuB or dcuC or dcuA

39. Fumarate transport via diffusion in (periplasm)
   Fumarate [periplasm] <=> Fumarate [cytosol]
   Genes: dauA

40. Tartrate/succinate antiporter (periplasm)
   Succinate [cytosol] + L-tartrate [periplasm] <=> Succinate [periplasm] + L-tartrate [cytosol]
   Genes: ttdT

41. Succintate transport via proton symport (3 H) (periplasm)
   3 H+ [periplasm] + Succinate [periplasm] => 3 H+ [cytosol] + Succinate [cytosol]
   Genes: dcuB or dcuA

42. Citrate transport via succinate antiport (periplasm)
   Citrate [periplasm] + Succinate [cytosol] => Citrate [cytosol] + Succinate [periplasm]
   Genes: citT

43. Citrate transport out via proton antiport (periplasm)
   Citrate [cytosol] + H+ [periplasm] => Citrate [periplasm] + H+ [cytosol]

44. Succinate:malate antiporter (periplasm)
   L-Malate [periplasm] + Succinate [cytosol] <=> L-Malate [cytosol] + Succinate [periplasm]
   Genes: dcuA or dcuB or dcuC

45. L-malate transport out via proton antiport (periplasm)
   H+ [periplasm] + L-Malate [cytosol] => H+ [cytosol] + L-Malate [periplasm]

46. Malate transport via proton symport (2 H) (periplasm)
   2 H+ [periplasm] + L-Malate [periplasm] => 2 H+ [cytosol] + L-Malate [cytosol]
   Genes: dctA

47. Malate transport via proton symport (3 H) (periplasm)
   3 H+ [periplasm] + L-Malate [periplasm] => 3 H+ [cytosol] + L-Malate [cytosol]
   Genes: dcuB or dcuA

48. Succinate:D-tartrate antiporter (periplasm)
   Succinate [cytosol] + D-tartrate [periplasm] <=> Succinate [periplasm] + D-tartrate [cytosol]
   Genes: dcuB

49. Succinate transport via diffusion in (periplasm)
   Succinate [periplasm] <=> Succinate [cytosol]
   Genes: dauA

50. L-aspartate transport in via proton symport (periplasm)
   L-Aspartate [periplasm] + H+ [periplasm] => L-Aspartate [cytosol] + H+ [cytosol]
   Genes: gltP

51. Guanine transport via diffusion (periplasm)
   Guanine [periplasm] <=> Guanine [cytosol]
   Genes: ghxQ or ghxP

52. Aspartate transport via proton symport (2 H) (periplasm)
   L-Aspartate [periplasm] + 2 H+ [periplasm] => L-Aspartate [cytosol] + 2 H+ [cytosol]
   Genes: dctA

53. Hypoxanthine transport (periplasm)
   Hypoxanthine [periplasm] <=> Hypoxanthine [cytosol]
   Genes: ghxP or ghxQ

54. Nicotinic acid uptake (periplasm)
   Nicotinate [periplasm] => Nicotinate [cytosol]

55. L-asparate transport via proton symport (3 H) (periplasm)
   L-Aspartate [periplasm] + 3 H+ [periplasm] => L-Aspartate [cytosol] + 3 H+ [cytosol]
   Genes: dcuA or dcuB

56. Carnitine/butyrobetaine antiporter (periplasm)
   L-Carnitine [periplasm] + Gamma-butyrobetaine [cytosol] => L-Carnitine [cytosol] + Gamma-butyrobetaine [periplasm]
   Genes: caiT

57. L-carnitine outward transport (H+ antiport)
   L-Carnitine [periplasm] + H+ [periplasm] <=> L-Carnitine [cytosol] + H+ [cytosol]
   Genes: proP

58. Deoxyguanosine transport in via proton symport (periplasm)
   Deoxyguanosine [periplasm] + H+ [periplasm] => Deoxyguanosine [cytosol] + H+ [cytosol]
   Genes: nupG

59. Deoxyinosine transport in via proton symport (periplasm)
   Deoxyinosine [periplasm] + H+ [periplasm] => Deoxyinosine [cytosol] + H+ [cytosol]
   Genes: nupG

60. Deoxyuridine transport in via proton symport (periplasm)
   Deoxyuridine [periplasm] + H+ [periplasm] => Deoxyuridine [cytosol] + H+ [cytosol]
   Genes: nupC or nupG

61. D-fructose transport via PEP:Pyr PTS (periplasm)
   D-Fructose [periplasm] + Phosphoenolpyruvate [cytosol] => D-Fructose 1-phosphate [cytosol] + Pyruvate [cytosol]
   Genes: ptsH and fruA and fruB and ptsI

62. L-fucose transport via proton symport (periplasm)
   L-Fucose [periplasm] + H+ [periplasm] <=> L-Fucose [cytosol] + H+ [cytosol]
   Genes: fucP

63. D-galactarte transport via proton symport, reversible (periplasm)
   D-Galactarate [periplasm] + H+ [periplasm] <=> D-Galactarate [cytosol] + H+ [cytosol]
   Genes: gudP or garP

64. D-galactose transport in via proton symport (periplasm)
   D-Galactose [periplasm] + H+ [periplasm] => D-Galactose [cytosol] + H+ [cytosol]
   Genes: galP

65. Fumarate transport via proton symport (2 H) (periplasm)
   Fumarate [periplasm] + 2 H+ [periplasm] => Fumarate [cytosol] + 2 H+ [cytosol]
   Genes: dctA

66. Fumarate transport via proton symport (3 H) (periplasm)
   Fumarate [periplasm] + 3 H+ [periplasm] => Fumarate [cytosol] + 3 H+ [cytosol]
   Genes: dcuA or dcuB or dcuC

67. Cytosine transport in via proton symport (periplasm)
   Cytosine [periplasm] + H+ [periplasm] => Cytosine [cytosol] + H+ [cytosol]
   Genes: codB

68. Cyanate transport via proton symport (periplasm)
   Cyanate [periplasm] + H+ [periplasm] => Cyanate [cytosol] + H+ [cytosol]
   Genes: cynX

69. D-sorbitol transport via PEP:Pyr PTS (periplasm)
   Phosphoenolpyruvate [cytosol] + D-Sorbitol [periplasm] => Pyruvate [cytosol] + D-Sorbitol 6-phosphate [cytosol]
   Genes: ptsI and srlB and srlE and srlA and ptsH

70. Cytidine transport in via proton symport (periplasm)
   Cytidine [periplasm] + H+ [periplasm] => Cytidine [cytosol] + H+ [cytosol]
   Genes: nupC or nupG

71. Cytidine transport in via proton symport (periplasm)
   Cytidine [periplasm] + H+ [periplasm] <=> Cytidine [cytosol] + H+ [cytosol]
   Genes: xapB

72. Deoxyadenosine transport in via proton symport (periplasm)
   Deoxyadenosine [periplasm] + H+ [periplasm] => Deoxyadenosine [cytosol] + H+ [cytosol]
   Genes: nupC or nupG

73. Deoxycytidine transport in via proton symport (periplasm)
   Deoxycytidine [periplasm] + H+ [periplasm] => Deoxycytidine [cytosol] + H+ [cytosol]
   Genes: nupC or nupG

74. Acetaldehyde reversible transport (periplasm)
   Acetaldehyde [periplasm] <=> Acetaldehyde [cytosol]
   Genes: none (spontaneous)

75. 2-dehydro-3-deoxy-D-gluconate transport via proton symport, reversible (periplasm)
   2-Dehydro-3-deoxy-D-gluconate [periplasm] + H+ [periplasm] <=> 2-Dehydro-3-deoxy-D-gluconate [cytosol] + H+ [cytosol]
   Genes: kdgT

76. Butanesulfonate transport via ABC system (periplasm)
   ATP [cytosol] + Butanesulfonate [periplasm] + H2O [cytosol] => ADP [cytosol] + Butanesulfonate [cytosol] + H+ [cytosol] + Phosphate [cytosol]
   Genes: (ssuC and ssuB and ssuA) or (tauB and tauA and tauC)

77. Ethanesulfonate transport via ABC system (periplasm)
   ATP [cytosol] + Ethanesulfonate [periplasm] + H2O [cytosol] => ADP [cytosol] + Ethanesulfonate [cytosol] + H+ [cytosol] + Phosphate [cytosol]
   Genes: ssuC and ssuB and ssuA

78. Butyrate transport via proton symport, reversible (periplasm)
   Butyrate (n-C4:0) [periplasm] + H+ [periplasm] <=> Butyrate (n-C4:0) [cytosol] + H+ [cytosol]
   Genes: atoE

79. Enterochelin transport (secretion)
   Enterochelin [cytosol] + H+ [periplasm] => Enterochelin [periplasm] + H+ [cytosol]
   Genes: entS

80. Putrescine transport in via proton symport
   H+ [periplasm] + Putrescine [periplasm] => H+ [cytosol] + Putrescine [cytosol]
   Genes: potE or puuP or plaP

81. Putrescine/ornithine antiporter (periplasm)
   Ornithine [cytosol] + Putrescine [periplasm] <=> Ornithine [periplasm] + Putrescine [cytosol]
   Genes: potE

82. Ornithine transport via ABC system (periplasm), EC 3.6.3.21
   ATP [cytosol] + H2O [cytosol] + Ornithine [periplasm] => ADP [cytosol] + H+ [cytosol] + Ornithine [cytosol] + Phosphate [cytosol]
   Genes: hisM and hisQ and hisP and argT

83. Arginine/ornithine antiporter (periplasm)
   L-Arginine [periplasm] + Ornithine [cytosol] <=> L-Arginine [cytosol] + Ornithine [periplasm]
   Genes: ydgI

84. Arginine/agmatine antiport (periplasm)
   Agmatine [cytosol] + L-Arginine [periplasm] <=> Agmatine [periplasm] + L-Arginine [cytosol]
   Genes: adiC

85. L-arginine transport out via proton antiport (cytoplasm to periplasm)
   L-Arginine [cytosol] + H+ [periplasm] => L-Arginine [periplasm] + H+ [cytosol]
   Genes: argO

86. L-arginine transport via ABC system (periplasm), EC 3.6.3.21
   L-Arginine [periplasm] + ATP [cytosol] + H2O [cytosol] => ADP [cytosol] + L-Arginine [cytosol] + H+ [cytosol] + Phosphate [cytosol]
   Genes: (hisQ and hisP and argT and hisM) or (artP and artJ and artI and artQ and artM)

87. Sulfoacetate transport via ABC system (periplasm)
   ATP [cytosol] + H2O [cytosol] + Sulfoacetate [periplasm] => ADP [cytosol] + H+ [cytosol] + Phosphate [cytosol] + Sulfoacetate [cytosol]
   Genes: ssuC and ssuB and ssuA

88. Protoheme transport via ABC system (periplasm), EC 3.6.3.41
   ATP [cytosol] + H2O [cytosol] + Protoheme [cytosol] => ADP [cytosol] + H+ [cytosol] + Protoheme [periplasm] + Phosphate [cytosol]
   Genes: ccmD and ccmC and ccmE and ccmB and ccmA

89. L-methionine S-oxide transport via ABC system (periplasm)
   ATP [cytosol] + H2O [cytosol] + L-Methionine Sulfoxide [periplasm] => ADP [cytosol] + H+ [cytosol] + L-Methionine Sulfoxide [cytosol] + Phosphate [cytosol]

90. Cronobetaine outward transport (H+ antiport)
   Crotonobetaine [periplasm] + H+ [periplasm] <=> Crotonobetaine [cytosol] + H+ [cytosol]
   Genes: proP

91. Phenylacetaldehyde reversible transport via proton symport (periplasm)
   H+ [periplasm] + Phenylacetaldehyde [periplasm] <=> H+ [cytosol] + Phenylacetaldehyde [cytosol]

92. Lipoate transport via proton symport (periplasm)
   H+ [periplasm] + Lipoate [periplasm] => H+ [cytosol] + Lipoate [cytosol]

93. Isethionate transport via ABC system (periplasm)
   ATP [cytosol] + H2O [cytosol] + Isethionic acid [periplasm] => ADP [cytosol] + H+ [cytosol] + Isethionic acid [cytosol] + Phosphate [cytosol]
   Genes: (tauA and tauB and tauC) or (ssuB and ssuC and ssuA)

94. Na+/myo-inositol symporter (periplasm)
   Myo-Inositol [periplasm] + Sodium [periplasm] => Myo-Inositol [cytosol] + Sodium [cytosol]
   Genes: yidK

95. L-methionine R-oxide transport via ABC system (periplasm)
   ATP [cytosol] + H2O [cytosol] + L-methionine-R-sulfoxide [periplasm] => ADP [cytosol] + H+ [cytosol] + L-methionine-R-sulfoxide [cytosol] + Phosphate [cytosol]

96. Methanesulfonate transport via ABC system (periplasm)
   ATP [cytosol] + H2O [cytosol] + Methanesulfonate [periplasm] => ADP [cytosol] + H+ [cytosol] + Methanesulfonate [cytosol] + Phosphate [cytosol]
   Genes: ssuB and ssuA and ssuC

97. Formaldehyde transport via diffusion (periplasm)
   Formaldehyde [periplasm] <=> Formaldehyde [cytosol]
   Genes: none (spontaneous)

98. Shikimate transport in via proton symport (periplasm)
   H+ [periplasm] + Shikimate [periplasm] => H+ [cytosol] + Shikimate [cytosol]
   Genes: shiA

99. L-lactate reversible transport via proton symport (periplasm)
   H+ [periplasm] + L-Lactate [periplasm] <=> H+ [cytosol] + L-Lactate [cytosol]
   Genes: lldP or glcA

100. Maltose transport via ABC system (periplasm), EC 3.6.3.19
   ATP [cytosol] + H2O [cytosol] + Maltose [periplasm] => ADP [cytosol] + H+ [cytosol] + Maltose [cytosol] + Phosphate [cytosol]
   Genes: malF and malK and malG and malE

101. Maltohexaose transport via ABC system (periplasm)
   ATP [cytosol] + H2O [cytosol] + Maltohexaose [periplasm] => ADP [cytosol] + H+ [cytosol] + Maltohexaose [cytosol] + Phosphate [cytosol]
   Genes: malE and malG and malF and malK

102. Maltopentaose transport via ABC system (periplasm)
   ATP [cytosol] + H2O [cytosol] + Maltopentaose [periplasm] => ADP [cytosol] + H+ [cytosol] + Maltopentaose [cytosol] + Phosphate [cytosol]
   Genes: malK and malG and malF and malE

103. Maltotriose transport via ABC system (periplasm), EC 3.6.3
   ATP [cytosol] + H2O [cytosol] + Maltotriose [periplasm] => ADP [cytosol] + H+ [cytosol] + Maltotriose [cytosol] + Phosphate [cytosol]
   Genes: malE and malK and malF and malG

104. Maltotetraose transport via ABC system (periplasm), EC 3.6.3
   ATP [cytosol] + H2O [cytosol] + Maltotetraose [periplasm] => ADP [cytosol] + H+ [cytosol] + Maltotetraose [cytosol] + Phosphate [cytosol]
   Genes: malF and malG and malE and malK

105. Mannose-6-phosphate transport via phosphate antiport (periplasm)
   D-Mannose 6-phosphate [periplasm] + 2 Phosphate [cytosol] => D-Mannose 6-phosphate [cytosol] + 2 Phosphate [periplasm]
   Genes: uhpT

106. Coprogen transport via ABC system (periplasm)
   ATP [cytosol] + Coprogen [periplasm] + H2O [cytosol] => ADP [cytosol] + Coprogen [cytosol] + H+ [cytosol] + Phosphate [cytosol]
   Genes: fhuC and fhuB and fhuD

107. 2-O-alpha-mannosyl-D-glycerate transport via PEP:Pyr PTS (periplasm)
   2(alpha-D-Mannosyl)-D-glycerate [periplasm] + Phosphoenolpyruvate [cytosol] => 2(alpha-D-Mannosyl-6-phosphate)-D-glycerate [cytosol] + Pyruvate [cytosol]
   Genes: ptsH and mngA and ptsI

108. Cobinamide transport via ABC system (uptake, periplasm), EC 3.6.3.33
   ATP [cytosol] + Cobinamide [periplasm] + H2O [cytosol] => ADP [cytosol] + Cobinamide [cytosol] + H+ [cytosol] + Phosphate [cytosol]
   Genes: btuC and btuF and btuD

109. L-rhamnose transport via proton symport (periplasm)
   H+ [periplasm] + L-Rhamnose [periplasm] => H+ [cytosol] + L-Rhamnose [cytosol]
   Genes: rhaT

110. Mannitol transport via PEP:Pyr PTS (periplasm)
   D-Mannitol [periplasm] + Phosphoenolpyruvate [cytosol] => D-Mannitol 1-phosphate [cytosol] + Pyruvate [cytosol]
   Genes: (ptsH and mtlA and ptsI) or (ptsH and cmtB and cmtA and ptsI) or (ptsH and srlB and srlA and srlE and ptsI)

111. NMN permease (periplasm)
   NMN [periplasm] => NMN [cytosol]
   Genes: pnuC

112. Pantothenate sodium symporter (periplasm)
   Sodium [periplasm] + (R)-Pantothenate [periplasm] => Sodium [cytosol] + (R)-Pantothenate [cytosol]
   Genes: panF

113. D-methionine transport via ABC system (periplasm)
   ATP [cytosol] + H2O [cytosol] + D-Methionine [periplasm] => ADP [cytosol] + H+ [cytosol] + D-Methionine [cytosol] + Phosphate [cytosol]
   Genes: metI and metN and metQ

114. L-idonate transport via proton symport, reversible (periplasm), EC 3.6.3
   H+ [periplasm] + L-Idonate [periplasm] <=> H+ [cytosol] + L-Idonate [cytosol]
   Genes: idnT

115. L-proline transport via ABC system (periplasm)
   ATP [cytosol] + H2O [cytosol] + L-Proline [periplasm] => ADP [cytosol] + H+ [cytosol] + Phosphate [cytosol] + L-Proline [cytosol]
   Genes: proV and proW and proX

116. L-proline reversible transport via proton symport (periplasm)
   H+ [periplasm] + L-Proline [periplasm] <=> H+ [cytosol] + L-Proline [cytosol]
   Genes: proP or proY

117. Na+/Proline-L symporter (periplasm)
   Sodium [periplasm] + L-Proline [periplasm] => Sodium [cytosol] + L-Proline [cytosol]
   Genes: putP

118. Putrescine transport via ABC system (periplasm), EC 3.6.3.31
   ATP [cytosol] + H2O [cytosol] + Putrescine [periplasm] => ADP [cytosol] + H+ [cytosol] + Phosphate [cytosol] + Putrescine [cytosol]
   Genes: (potF and potG and potI and potH) or (ydcS and ydcU and ydcT and ydcV) or (potB and potA and potC and potD)

119. L-Lyxose transport via proton symport (periplasm)
   H+ [periplasm] + L-Lyxose [periplasm] => H+ [cytosol] + L-Lyxose [cytosol]
   Genes: rhaT

120. Adenosylcobalamin transport via ABC system (periplasm)
   Adenosylcobalamin [periplasm] + ATP [cytosol] + H2O [cytosol] => Adenosylcobalamin [cytosol] + ADP [cytosol] + H+ [cytosol] + Phosphate [cytosol]
   Genes: btuD and btuF and btuC

121. L-carnitine transport via ABC system (periplasm)
   ATP [cytosol] + L-Carnitine [periplasm] + H2O [cytosol] => ADP [cytosol] + L-Carnitine [cytosol] + H+ [cytosol] + Phosphate [cytosol]
   Genes: proX and proV and proW

122. Crotonobetaine transport via ABC system (periplasm)
   ATP [cytosol] + Crotonobetaine [periplasm] + H2O [cytosol] => ADP [cytosol] + Crotonobetaine [cytosol] + H+ [cytosol] + Phosphate [cytosol]
   Genes: proW and proV and proX

123. D-fructuronate transport via proton symport, reversible (periplasm)
   D-Fructuronate [periplasm] + H+ [periplasm] <=> D-Fructuronate [cytosol] + H+ [cytosol]
   Genes: gntP

124. D-ribose transport via ABC system (periplasm), EC 3.6.3.17
   ATP [cytosol] + H2O [cytosol] + D-Ribose [periplasm] => ADP [cytosol] + H+ [cytosol] + Phosphate [cytosol] + D-Ribose [cytosol]
   Genes: (ytfT and ytfQ and ytfR and yjfF) or (rbsC and rbsB and rbsA and rbsD) or (alsB and alsC and alsA)

125. D-glycerate transport via proton symport, reversible (periplasm)
   (R)-Glycerate [periplasm] + H+ [periplasm] <=> (R)-Glycerate [cytosol] + H+ [cytosol]
   Genes: garP or gudP

126. Glycerol-3-phosphate : phosphate antiporter (periplasm)
   Glycerol 3-phosphate [periplasm] + Phosphate [cytosol] => Glycerol 3-phosphate [cytosol] + Phosphate [periplasm]
   Genes: glpT

127. S-methylmethionine permease (periplasm)
   H+ [periplasm] + S-Methyl-L-methionine [periplasm] => H+ [cytosol] + S-Methyl-L-methionine [cytosol]
   Genes: mmuP

128. Glycolate transport via sodium symport (periplasm)
   Glycolate [periplasm] + Sodium [periplasm] => Glycolate [cytosol] + Sodium [cytosol]
   Genes: actP

129. Glycolate transport via proton symport, reversible (periplasm)
   Glycolate [periplasm] + H+ [periplasm] <=> Glycolate [cytosol] + H+ [cytosol]
   Genes: lldP or glcA

130. Glycerol transport via channel (periplasm)
   Glycerol [cytosol] <=> Glycerol [periplasm]
   Genes: glpF (can also be spontaneous)

131. H2O transport via diffusion (periplasm)
   H2O [periplasm] <=> H2O [cytosol]
   Genes: aqpZ (can also be spontaneous)

132. L-glutamine transport via ABC system (periplasm), EC 3.6.3.21
   ATP [cytosol] + L-Glutamine [periplasm] + H2O [cytosol] => ADP [cytosol] + L-Glutamine [cytosol] + H+ [cytosol] + Phosphate [cytosol]
   Genes: glnH and glnQ and glnP

133. L-glutamate transport via ABC system (periplasm), EC 3.6.3.21
   ATP [cytosol] + L-Glutamate [periplasm] + H2O [cytosol] => ADP [cytosol] + L-Glutamate [cytosol] + H+ [cytosol] + Phosphate [cytosol]
   Genes: gltK and gltI and gltJ and gltL

134. 4-aminobutyrate/glutamate antiport (periplasm)
   4-Aminobutanoate [cytosol] + L-Glutamate [periplasm] <=> 4-Aminobutanoate [periplasm] + L-Glutamate [cytosol]
   Genes: gadC

135. 4-aminobutyrate transport in via proton symport (periplasm)
   4-Aminobutanoate [periplasm] + H+ [periplasm] => 4-Aminobutanoate [cytosol] + H+ [cytosol]
   Genes: gabP

136. L-glutamate transport via proton symport, reversible (periplasm)
   L-Glutamate [periplasm] + H+ [periplasm] <=> L-Glutamate [cytosol] + H+ [cytosol]
   Genes: gltP

137. 3-hydroxycinnamic acid transport via proton symport, reversible (periplasm)
   3-hydroxycinnamic acid [periplasm] + H+ [periplasm] <=> 3-hydroxycinnamic acid [cytosol] + H+ [cytosol]
   Genes: mhpT

138. L-histidine transport via ABC system (periplasm), EC 3.6.3.21
   ATP [cytosol] + H2O [cytosol] + L-Histidine [periplasm] => ADP [cytosol] + H+ [cytosol] + L-Histidine [cytosol] + Phosphate [cytosol]
   Genes: hisM and hisP and hisQ and hisJ

139. L-histidine reversible transport via proton symport (periplasm)
   H+ [periplasm] + L-Histidine [periplasm] <=> H+ [cytosol] + L-Histidine [cytosol]
   Genes: aroP

140. Na+/glutamate symport (periplasm)
   L-Glutamate [periplasm] + Sodium [periplasm] => L-Glutamate [cytosol] + Sodium [cytosol]
   Genes: gltS

141. Glyceraldehyde facilitated diffusion (periplasm)
   D-Glyceraldehyde [periplasm] <=> D-Glyceraldehyde [cytosol]
   Genes: glpF

142. 1,4-alpha-D-glucan transport via ABC system (periplasm)
   1,4-alpha-D-glucan [periplasm] + ATP [cytosol] + H2O [cytosol] => 1,4-alpha-D-glucan [cytosol] + ADP [cytosol] + H+ [cytosol] + Phosphate [cytosol]
   Genes: malG and malE and malK and malF

143. Galactitol transport via PEP:Pyr PTS (periplasm)
   Galactitol [periplasm] + Phosphoenolpyruvate [cytosol] => Galactitol 1-phosphate [cytosol] + Pyruvate [cytosol]
   Genes: gatC and ptsH and gatA and gatB and ptsI

144. D-galacturonate transport via proton symport, reversible (periplasm)
   D-Galacturonate [periplasm] + H+ [periplasm] <=> D-Galacturonate [cytosol] + H+ [cytosol]
   Genes: exuT

145. D-gluconate transport via proton symport, reversible (periplasm)
   D-Gluconate [periplasm] + H+ [periplasm] <=> D-Gluconate [cytosol] + H+ [cytosol]
   Genes: gntP or gntU or gntT or idnT

146. D-glucose transport via PEP:Pyr PTS (periplasm)
   D-Glucose [periplasm] + Phosphoenolpyruvate [cytosol] => D-Glucose 6-phosphate [cytosol] + Pyruvate [cytosol]
   Genes: (malX and ptsH and crr and ptsI) or (ptsG and ptsI and ptsH and crr) or (manZ and ptsH and manY and manX and ptsI)

147. D-glucarate transport via proton symport, reversible (periplasm)
   D-Glucarate [periplasm] + H+ [periplasm] <=> D-Glucarate [cytosol] + H+ [cytosol]
   Genes: garP or gudP

148. D-glucose transport in via proton symport (periplasm)
   D-Glucose [periplasm] + H+ [periplasm] => D-Glucose [cytosol] + H+ [cytosol]
   Genes: galP

149. Urea transport via facilitate diffusion (periplasm)
   Urea [periplasm] <=> Urea [cytosol]
   Genes: glpF

150. Xanthine transport in via proton symport (periplasm)
   H+ [periplasm] + Xanthine [periplasm] => H+ [cytosol] + Xanthine [cytosol]
   Genes: xanQ or xanP or uacT

151. Sn-Glycerol 3-phosphate transport via ABC system (periplasm), EC 3.6.3.20
   ATP [cytosol] + Glycerol 3-phosphate [periplasm] + H2O [cytosol] => ADP [cytosol] + Glycerol 3-phosphate [cytosol] + H+ [cytosol] + Phosphate [cytosol]
   Genes: ugpA and ugpE and ugpB and ugpC

152. 3-phenylpropionate transport via proton symport, reversible (periplasm)
   H+ [periplasm] + Phenylpropanoate [periplasm] <=> H+ [cytosol] + Phenylpropanoate [cytosol]
   Genes: hcaT

153. D-glucuronate transport via proton symport, reversible (periplasm)
   D-Glucuronate [periplasm] + H+ [periplasm] <=> D-Glucuronate [cytosol] + H+ [cytosol]
   Genes: kdgT or exuT

154. N-acetylmuramate transport via PEP:Pyr PTS (periplasm)
   N-Acetylmuramate [periplasm] + Phosphoenolpyruvate [cytosol] => N-acetylmuramate 6-phosphate [cytosol] + Pyruvate [cytosol]
   Genes: crr and ptsI and ptsH and murP

155. D-galactose transport via ABC system (periplasm), EC 3.6.3.17
   ATP [cytosol] + D-Galactose [periplasm] + H2O [cytosol] => ADP [cytosol] + D-Galactose [cytosol] + H+ [cytosol] + Phosphate [cytosol]
   Genes: (mglC and mglA and mglB) or (ytfQ and ytfT and ytfR and yjfF)

156. Guanine transport in via proton symport (periplasm)
   Guanine [periplasm] + H+ [periplasm] => Guanine [cytosol] + H+ [cytosol]
   Genes: xanP

157. 3-(3-hydroxyphenyl)propionate transport via proton symport, reversible (periplasm)
   3-(3-hydroxy-phenyl)propionate [periplasm] + H+ [periplasm] <=> 3-(3-hydroxy-phenyl)propionate [cytosol] + H+ [cytosol]
   Genes: mhpT

158. Aerobactin transport via ABC system (periplasm)
   Aerobactin [periplasm] + ATP [cytosol] + H2O [cytosol] => ADP [cytosol] + Aerobactin [cytosol] + H+ [cytosol] + Phosphate [cytosol]
   Genes: fhuC and fhuB and fhuD

159. Arsenite efflux via ATP hydrolysis (periplasm), EC 3.6.3.16
   Arsenite [cytosol] + ATP [cytosol] + H2O [cytosol] => ADP [cytosol] + Arsenite [periplasm] + H+ [cytosol] + Phosphate [cytosol]
   Genes: arsB

160. H2s transport (periplasm)
   Hydrogen sulfide [cytosol] => Hydrogen sulfide [periplasm]
   Genes: none (spontaneous)

161. Cellobiose transport via PEPPyr PTS
   Cellobiose [extracellular space] + Phosphoenolpyruvate [cytosol] => 6-Phospho-beta-D-glucosyl-(1,4)-D-glucose [cytosol] + Pyruvate [cytosol]
   Genes: (ascF and ptsI and ptsH) or (ptsI and chbB and chbC and chbA and ptsH)

162. D-mannose transport via PEP:Pyr PTS (periplasm)
   D-Mannose [periplasm] + Phosphoenolpyruvate [cytosol] => D-Mannose 6-phosphate [cytosol] + Pyruvate [cytosol]
   Genes: manZ and manY and manX and ptsI and ptsH

163. Maltose transport via PEP:Pyr PTS (periplasm)
   Maltose [periplasm] + Phosphoenolpyruvate [cytosol] => Maltose 6'-phosphate [cytosol] + Pyruvate [cytosol]
   Genes: malX and crr and ptsH and ptsI

164. D-cysteine uptake via ABC system (periplasm)
   ATP [cytosol] + D-Cysteine [periplasm] + H2O [cytosol] => ADP [cytosol] + D-Cysteine [cytosol] + H+ [cytosol] + Phosphate [cytosol]

165. D-glucose transport via ABC system (periplasm), EC 3.6.3.17
   ATP [cytosol] + D-Glucose [periplasm] + H2O [cytosol] => ADP [cytosol] + D-Glucose [cytosol] + H+ [cytosol] + Phosphate [cytosol]
   Genes: mglA and mglC and mglB

166. L-homoserineserine efflux via proton symport
   H+ [periplasm] + L-Homoserine [cytosol] => H+ [cytosol] + L-Homoserine [periplasm]
   Genes: rhtA or rhtB

167. O-Acetyl-L-serine export via facilitated transport
   O-Acetyl-L-serine [cytosol] => O-Acetyl-L-serine [periplasm]
   Genes: eamB or eamA

168. 2-Acyl-sn-glycero-3-phosphoethanolamine (n-C12:0) transporter via facilitated diffusion (periplasm)
   2-Acyl-sn-glycero-3-phosphoethanolamine (n-C12:0) [periplasm] => 2-Acyl-sn-glycero-3-phosphoethanolamine (n-C12:0) [cytosol]
   Genes: lplT

169. Sn-glycerol-3-phosphoglycerol transport via ABC system (periplasm)
   ATP [cytosol] + Glycerophosphoglycerol [periplasm] + H2O [cytosol] => ADP [cytosol] + Glycerophosphoglycerol [cytosol] + H+ [cytosol] + Phosphate [cytosol]
   Genes: ugpC and ugpE and ugpB and ugpA

170. Sn-glycerol-3-phosphoethanolamine transport via ABC system (periplasm)
   ATP [cytosol] + Sn-Glycero-3-phospho-1-inositol [periplasm] + H2O [cytosol] => ADP [cytosol] + Sn-Glycero-3-phospho-1-inositol [cytosol] + H+ [cytosol] + Phosphate [cytosol]
   Genes: ugpC and ugpE and ugpB and ugpA

171. Sn-glycerol-3-phosphoserine transport via ABC system (periplasm)
   ATP [cytosol] + Glycerophosphoserine [periplasm] + H2O [cytosol] => ADP [cytosol] + Glycerophosphoserine [cytosol] + H+ [cytosol] + Phosphate [cytosol]
   Genes: ugpC and ugpE and ugpB and ugpA

172. 2-Acyl-sn-glycero-3-phosphatidate (n-C12:0) transporter via facilitated diffusion (periplasm)
   2-dodecanoyl-sn-glycerol 3-phosphate [periplasm] => 2-dodecanoyl-sn-glycerol 3-phosphate [cytosol]
   Genes: lplT

173. 2-Acyl-sn-glycero-3-phosphoglycerol (n-C18:0) transporter via facilitated diffusion (periplasm)
   2-Acyl-sn-glycero-3-phosphoglycerol (n-C18:0) [periplasm] => 2-Acyl-sn-glycero-3-phosphoglycerol (n-C18:0) [cytosol]
   Genes: lplT

174. 2-Acyl-sn-glycero-3-phosphoglycerol (n-C14:1) transporter via facilitated diffusion (periplasm)
   2-Acyl-sn-glycero-3-phosphoglycerol (n-C14:1) [periplasm] => 2-Acyl-sn-glycero-3-phosphoglycerol (n-C14:1) [cytosol]
   Genes: lplT

175. 2-Acyl-sn-glycero-3-phosphoglycerol (n-C16:1) transporter via facilitated diffusion (periplasm)
   2-Acyl-sn-glycero-3-phosphoglycerol (n-C16:1) [periplasm] => 2-Acyl-sn-glycero-3-phosphoglycerol (n-C16:1) [cytosol]
   Genes: lplT

176. 2-Acyl-sn-glycero-3-phosphoglycerol (n-C18:1) transporter via facilitated diffusion (periplasm)
   2-Acyl-sn-glycero-3-phosphoglycerol (n-C18:1) [periplasm] => 2-Acyl-sn-glycero-3-phosphoglycerol (n-C18:1) [cytosol]
   Genes: lplT

177. Phosphatidylglycerol transport via ABC system (n-C16:1, periplasm)
   ATP [cytosol] + H2O [cytosol] + Phosphatidylglycerol (dihexadec-9-enoyl, n-C16:1) [cytosol] => ADP [cytosol] + H+ [cytosol] + Phosphatidylglycerol (dihexadec-9-enoyl, n-C16:1) [periplasm] + Phosphate [cytosol]
   Genes: msbA

178. Phosphatidylglycerophosphate transport via ABC system (n-C12:0, periplasm)
   ATP [cytosol] + H2O [cytosol] + Phosphatidylglycerophosphate (didodecanoyl, n-C12:0) [cytosol] => ADP [cytosol] + H+ [cytosol] + Phosphatidylglycerophosphate (didodecanoyl, n-C12:0) [periplasm] + Phosphate [cytosol]
   Genes: msbA

179. Phosphatidylglycerophosphate transport via ABC system (n-C16:1, periplasm)
   ATP [cytosol] + H2O [cytosol] + Phosphatidylglycerophosphate (dihexadec-9-enoyl, n-C16:1) [cytosol] => ADP [cytosol] + H+ [cytosol] + Phosphatidylglycerophosphate (dihexadec-9-enoyl, n-C16:1) [periplasm] + Phosphate [cytosol]
   Genes: msbA

180. Phosphatidylglycerophosphate transport via ABC system (n-C18:1, periplasm)
   ATP [cytosol] + H2O [cytosol] + Phosphatidylglycerophosphate (dioctadec-11-enoyl, n-C18:1) [cytosol] => ADP [cytosol] + H+ [cytosol] + Phosphatidylglycerophosphate (dioctadec-11-enoyl, n-C18:1) [periplasm] + Phosphate [cytosol]
   Genes: msbA

181. Phosphatidate transport via ABC system (n-C12:0, periplasm)
   ATP [cytosol] + H2O [cytosol] + 1,2-didodecanoyl-sn-glycerol 3-phosphate [cytosol] => ADP [cytosol] + H+ [cytosol] + 1,2-didodecanoyl-sn-glycerol 3-phosphate [periplasm] + Phosphate [cytosol]
   Genes: msbA

182. Phosphatidate transport via ABC system (n-C16:0, periplasm)
   ATP [cytosol] + H2O [cytosol] + 1,2-dihexadecanoyl-sn-glycerol 3-phosphate [cytosol] => ADP [cytosol] + H+ [cytosol] + 1,2-dihexadecanoyl-sn-glycerol 3-phosphate [periplasm] + Phosphate [cytosol]
   Genes: msbA

183. D-alanyl-D-alanine (DalaDala) transport via ABC system (periplasm)
   D-Alanyl-D-alanine [periplasm] + ATP [cytosol] + H2O [cytosol] => ADP [cytosol] + D-Alanyl-D-alanine [cytosol] + H+ [cytosol] + Phosphate [cytosol]
   Genes: (dppA and dppC and dppB and dppF and dppD) or (ddpA and ddpB and ddpF and ddpC and ddpD)

184. Hexanoate transport via proton symport, reversible (periplasm)
   H+ [periplasm] + Hexanoate (n-C6:0) [periplasm] <=> H+ [cytosol] + Hexanoate (n-C6:0) [cytosol]
   Genes: atoE

185. Sn-glycerol-3-phosphoethanolamine transport via ABC system (periplasm)
   ATP [cytosol] + Sn-Glycero-3-phosphoethanolamine [periplasm] + H2O [cytosol] => ADP [cytosol] + Sn-Glycero-3-phosphoethanolamine [cytosol] + H+ [cytosol] + Phosphate [cytosol]
   Genes: ugpC and ugpE and ugpB and ugpA